Citric acid cycle in Turicibacter sp H121
Subsystem of AGORA2 Turicibacter sp H121, a genome-scale metabolic model of Turicibacter sp H121, version 2.01. It holds 6 reactions and 4 genes.

reaction | equation | compartment | EC | gene rule | PMID
ACONTa: aconitase (half-reaction A, Citrate hydro-lyase) | Citrate <-> cis-Aconitate + H2O | cytosol | 4.2.1.3 | unknown gene and AT726_RS12050 | -
ACONTb: aconitase (half-reaction B, Isocitrate hydro-lyase) | cis-Aconitate + H2O <-> Isocitrate | cytosol | 4.2.1.3 | unknown gene and AT726_RS12050 | -
ICDHx: isocitrate dehydrogenase NAD | Isocitrate + NAD+ <-> 2-Oxoglutarate + CO2 + NADH | cytosol | 1.1.1.41 | AT726_RS12055 | -
FRD3: fumarate reductase | 2-Demethylmenaquinol 8 + Fumarate -> 2-Demethylmenaquinone 8 + Succinate | cytosol | 1.3.99.1 | - | -
FRD7: fumarate reductase | Fumarate + Ubiquinol-8 -> Ubiquinone-8 + Succinate | cytosol | 1.3.99.1 | - | -
FUM: Fumarase | Fumarate + H2O <-> L-malate | cytosol | 4.2.1.2 | AT726_RS04980 or AT726_RS04975 | -

Genes: AT726_RS12050, AT726_RS04980, AT726_RS04975, AT726_RS12055